Listeria_monocytogenes_SLCC_7179 (opencobra/cobratoolbox): Glutathione metabolism
Organism: Listeria monocytogenes
4 reactions and 5 genes.

1. alanyl aminopeptidase (cys-gly), EC 3.4.11.1, 3.4.11.2, 3.4.11.23
   H2O + L-cysteinylglycine → Glycine + L-cysteine  (cytosol)
   Genes: 879090.7.peg.1328 or 879090.7.peg.1686

2. Gamma-glutamylcysteine synthetase, EC 6.3.2.2
   ATP + L-glutamate(1-) + L-cysteine → H+ + phosphate + ADP + gamma-L-Glutamyl-L-cysteine  (cytosol)
   Genes: 879090.7.peg.2758

3. glutathione synthetase, EC 6.3.2.3
   ATP + Glycine + gamma-L-Glutamyl-L-cysteine → H+ + phosphate + ADP + Reduced glutathione  (cytosol)
   Genes: 879090.7.peg.2758

4. glutathione disulfide reductase
   NADP+ + 2 Reduced glutathione ⇌ H+ + NADPH + Oxidized glutathione  (cytosol)
   Genes: 879090.7.peg.1407 or 879090.7.peg.890

Genes: 879090.7.peg.1328, 879090.7.peg.1686, 879090.7.peg.2758, 879090.7.peg.1407, 879090.7.peg.890